# Sulfur relay system - Altererythrobacter sp. N1
KEGG pathway altn04122
Organism: Altererythrobacter sp. N1 (Prokaryotes > Bacteria > Alphaproteobacteria > Altererythrobacter)
Genes are placed on KEGG's reference pathway by orthology. The organism may not use every step.
Only part of this genome's gene assignments is listed here.
Class: Genetic Information Processing > Folding, sorting and degradation

Ubiquitin and ubiquitin-like proteins (Ubls) are signalling messengers that control many cellular functions, such as cell proliferation, apoptosis, and DNA repair. It is suggested that Ub-protein modification evolved from prokaryotic sulfurtransfer systems. Molybdenum cofactor (Moco) and thiamin are sulfur-containing cofactors whose biosynthesis includes a key sulfur transfer step that uses unique sulfur carrier proteins, MoaD and ThiS. Ubiquitin, MoaD, and ThiS are all structurally related proteins whose C-termini are activated through adenylation by homologous E1-like enzymes. s2T biosynthesis may share similar chemistry with Moco and thiamin synthesis. In Saccharomyces cerevisiae, Urm1 and Uba4 function as part of a ubl protein conjugation system, though they have sequence homology to bacterial sulfur-transfer enzymes and the ability to function in sulfur transfer.

[Genes]
mnmA (LBX01_03000): tRNA-uridine 2-sulfurtransferase [K00566; EC 2.8.1.13]
moaC (LBX01_12020): cyclic pyranopterin monophosphate synthase [K03637; EC 4.6.1.17]
moaB (LBX01_11655): molybdopterin adenylyltransferase [K03638; EC 2.7.7.75]
moaA (LBX01_13830): GTP 3',8-cyclase [K03639; EC 4.1.99.22]
